Pathway: Vancomycin resistance - Sphingomonas sp. FARSPH
KEGG pathway sphf01502
Organism: Sphingomonas sp. FARSPH (Prokaryotes > Bacteria > Alphaproteobacteria > Sphingomonas)
Genes are placed on KEGG's reference pathway by orthology. The organism may not use every step.
Class: Human Diseases > Drug resistance: antimicrobial

Vancomycin (VCM) is a glycopeptide antibiotic agent that inhibits the synthesis of peptidolgycan in the production of bacterial cell walls. It is active in most Gram-positive bacteria and acts by binding to the D-Ala-D-Ala C-terminus of pentapeptide, thus blocking the addition of subunits to the peptidoglycan backbone. The resistance to VCM was first described among enterococci in the late 1980s in Europe. Subsequently, vancomycin-resistant enteococci (VRE) have been observed in many countries. The genes encoding resistance are carried on plasmids that can tranfer themselves from cell to cell and on tranponsons that can jump from plamids to the chromosome. Up to now, at least six resistance operon types are characterized, namely VanA, VanB, VanC, VanD, VanE and VanG. The VanA and VanB operons are detected on plasmids or in the chromosome, whereas the rest are found in the chromosome. In addition, Streptomyces, which is non-pathogenic, non-glycopeptide-producing actinomycete, also shows high-level resistance to VCM. In Streptomyces, novel genes (vanK and vanJ) are characterized with no counterparts found in the resistance clusters of pathogenic bacteria. The expression of vancomycin resistance pathway is induced by the VanS-VanR two component system, and D-Ala-D-Lac or D-Ala-D-Ser dipsipeptides are formed in place of D-Ala-D-Ala dipeptide. Thus, VCM cannot bind to pentadepsipeptide[D-Lac] or pentadepsipeptide[D-Ser]. The D-Ala-D-Lac variation shows high levels of resistance to VCM, especially in VanA type, wheras the D-Ala-D-Ser variation shows low levels of resistance. The modified pepidoglycan can interact with cross-linking enzymes (PBPs), thus cell wall is successfully formed.

Genes:
  DM480_11480: D-alanine--D-alanine ligase [K01921; EC 6.3.2.4]
  DM480_03830: alanine racemase [K01775; EC 5.1.1.1]
  DM480_11440: UDP-N-acetylmuramoylalanyl-D-glutamyl-2,6-diaminopimelate--D-alanyl-D-alanine ligase [K01929; EC 6.3.2.10]
  DM480_11445: phospho-N-acetylmuramoyl-pentapeptide-transferase [K01000; EC 2.7.8.13]
  murG (DM480_11460): undecaprenyldiphospho-muramoylpentapeptide beta-N-acetylglucosaminyltransferase [K02563; EC 2.4.1.227]
  DM480_02940: D-alanyl-D-alanine carboxypeptidase family protein [K07260; EC 3.4.17.14]
